1352.8996 (emmamglass/PATHGENN): Sphingolipid metabolism
Organism: Enterococcus faecium
3 reactions and 9 genes.
The model file names no subsystems; reactions are grouped by the subsystem or pathway that their identifiers have in BiGG, VMH, KEGG or MetaCyc, so a group may be only a fragment of its pathway.
Identifiers like vir:X953_15095 are KEGG genes, often of other species, which seem to stand in for this genome's matching genes.

1. Sulfatide sulfohydrolase, EC 3.1.6.1, 3.1.6.8
   Sulfatide + H2O <-> Sulfate + Cerebroside + H+  (cytosol)
   Genes: vir:X953_15095

2. Digalactosylceramide galactohydrolase, EC 3.2.1.22
   Digalactosylceramide + H2O <-> beta D-Galactose + Cerebroside  (cytosol)
   Genes: ega:AL523_15930 or efc:EFAU004_01585 or ecas:ECBG_00456

3. R06099, EC 3.2.1.23
   LacCer + H2O <-> alpha-D-Galactose + Glucocerebroside  (cytosol)
   Genes: fmg:HYN48_03960 or efc:EFAU004_01583 or efau:EFAU085_01667 or pmw:B2K_29645 or efu:HMPREF0351_12989

Genes: vir:X953_15095, fmg:HYN48_03960, efc:EFAU004_01583, efau:EFAU085_01667, pmw:B2K_29645, efu:HMPREF0351_12989, ega:AL523_15930, efc:EFAU004_01585, ecas:ECBG_00456